Gut microbiome atlas model msp_0274: alpha-Linolenic acid metabolism
Organism: Sellimonas intestinalis == Drancourtella massiliensis (metagenomic species pangenome msp_0274)
6 reactions.
The model file names no subsystems; reactions are grouped by the subsystem or pathway that their identifiers have in BiGG, VMH, KEGG or MetaCyc, so a group may be only a fragment of its pathway.

1. rxn07679, EC 4.2.1.17, 4.2.1.74
   H2O + trans-2-Enoyl-OPC8-CoA -> 3-Hydroxy-OPC8-CoA  (cytosol)

2. rxn07680, EC 1.1.1.35, 1.1.1.211
   NADH + H+ + 3-Oxo-OPC8-CoA -> NAD + 3-Hydroxy-OPC8-CoA  (cytosol)

3. rxn07683, EC 4.2.1.17, 4.2.1.74
   H2O + trans-2-Enoyl-OPC6-CoA -> 3-Hydroxy-OPC6-CoA  (cytosol)

4. rxn07684, EC 1.1.1.35, 1.1.1.211
   NADH + H+ + 3-Oxo-OPC6-CoA -> NAD + 3-Hydroxy-OPC6-CoA  (cytosol)

5. rxn07687, EC 4.2.1.17, 4.2.1.74
   H2O + trans-2-Enoyl-OPC4-CoA -> 3-Hydroxy-OPC4-CoA  (cytosol)

6. rxn07688, EC 1.1.1.35, 1.1.1.211
   NADH + H+ + 3-Oxo-OPC4-CoA -> NAD + 3-Hydroxy-OPC4-CoA  (cytosol)